A KEGG organism pathway
Organism: Streptomyces sp. SAT1 (Prokaryotes > Bacteria > Actinomycetota > Streptomyces)
Derived from the reference map by orthology, which does not show that the pathway is active here.

[Reaction sequence 1]
Step 1: L-Aspartate => Iminoaspartate. L-Aspartate + Oxygen <=> Iminoaspartate + Hydrogen peroxide (R00481, EC 1.4.3.16). Catalysed by L-aspartate oxidase: A8713_17485.
Step 2: Iminoaspartate => Quinolinate. Quinolinate + 2 H2O + Orthophosphate <=> Iminoaspartate + Glycerone phosphate (R04292, EC 2.5.1.72). Catalysed by quinolinate synthase: A8713_08210.
Step 3: Quinolinate => Nicotinate D-ribonucleotide. Nicotinate D-ribonucleotide + Diphosphate + CO2 <=> Quinolinate + 5-Phospho-alpha-D-ribose 1-diphosphate (R03348, EC 2.4.2.19). Catalysed by nicotinate-nucleotide pyrophosphorylase (carboxylating): A8713_17490.
Step 4: Nicotinate D-ribonucleotide <=> Deamino-NAD+. ATP + Nicotinate D-ribonucleotide <=> Diphosphate + Deamino-NAD+ (R03005, EC 2.7.7.18). Catalysed by nicotinate-nucleotide adenylyltransferase: A8713_10100.
Step 5: Deamino-NAD+ => NAD+. ATP + Deamino-NAD+ + L-Glutamine + H2O <=> AMP + Diphosphate + NAD+ + L-Glutamate (R00257, EC 6.3.5.1). Catalysed by NAD+ synthase (glutamine-hydrolysing): A8713_08620.

[Further reactions]
* Succinate semialdehyde => Succinate. Succinate semialdehyde + NAD+ + H2O <=> Succinate + NADH + H+ (R00713, EC 1.2.1.16). Catalysed by succinate-semialdehyde dehydrogenase / glutarate-semialdehyde dehydrogenase: A8713_03995.
* Succinate semialdehyde => Succinate. Succinate semialdehyde + NADP+ + H2O <=> Succinate + NADPH + H+ (R00714, EC 1.2.1.16, 1.2.1.79). Catalysed by succinate-semialdehyde dehydrogenase / glutarate-semialdehyde dehydrogenase: A8713_03995.
* Nicotinate D-ribonucleotide <=> Nicotinate. Nicotinate D-ribonucleotide + Diphosphate + ADP + Orthophosphate <=> Nicotinate + 5-Phospho-alpha-D-ribose 1-diphosphate + ATP + H2O + H+ (R01724, EC 6.3.4.21). Catalysed by nicotinate phosphoribosyltransferase: A8713_11730.
* Nicotinate D-ribonucleotide => Nicotinate D-ribonucleoside. Nicotinate D-ribonucleotide + H2O <=> Nicotinate D-ribonucleoside + Orthophosphate (R03346, EC 3.1.3.5). Catalysed by 5'-nucleotidase: A8713_01750; 5'-nucleotidase: A8713_11395.
* Nicotinate D-ribonucleoside <=> Nicotinate. Nicotinate D-ribonucleoside + Orthophosphate <=> Nicotinate + alpha-D-Ribose 1-phosphate + H+ (R02295, EC 2.4.2.1). Catalysed by purine-nucleoside phosphorylase: A8713_19735.
* Deamino-NAD+ => Nicotinate D-ribonucleotide. Deamino-NAD+ + H2O <=> AMP + Nicotinate D-ribonucleotide (R03004, EC 3.6.1.22). Catalysed by NAD+ diphosphatase: A8713_20895.
* Nicotinamide => Nicotinate. Nicotinamide + H2O <=> Nicotinate + Ammonia (R01268, EC 3.5.1.19). Catalysed by nicotinamidase/pyrazinamidase: A8713_11735.
* NAD+ => Nicotinamide D-ribonucleotide. NAD+ + H2O <=> AMP + Nicotinamide D-ribonucleotide (R00103, EC 3.6.1.22). Catalysed by NAD+ diphosphatase: A8713_20895.
* Nicotinamide D-ribonucleotide <=> NAD+. ATP + Nicotinamide D-ribonucleotide <=> Diphosphate + NAD+ (R00137, EC 2.7.7.18). Catalysed by nicotinate-nucleotide adenylyltransferase: A8713_10100.
* NAD+ => NADP+. ATP + NAD+ <=> ADP + NADP+ (R00104, EC 2.7.1.23). Catalysed by NAD+ kinase: A8713_06480, A8713_29840.
* NAD+ => Nicotinamide. NAD+ + Histone N6-acetyl-L-lysine + H2O <=> Nicotinamide + Histone-L-lysine + O-Acetyl-ADP-ribose + H+ (R10633, EC 2.3.1.286). Catalysed by NAD-dependent protein deacetylase/lipoamidase: A8713_26315.
* NAD+ => Nicotinamide. NAD+ + Protein N6-acetyl-L-lysine + H2O <=> Nicotinamide + Protein lysine + O-Acetyl-ADP-ribose + H+ (R10634, EC 2.3.1.286). Catalysed by NAD-dependent protein deacetylase/lipoamidase: A8713_26315.
* Nicotinamide D-ribonucleotide => Nicotinate D-ribonucleotide. Nicotinamide D-ribonucleotide + H2O <=> Nicotinate D-ribonucleotide + Ammonia (R02322, EC 3.5.1.42). Catalysed by nicotinamide-nucleotide amidase: A8713_23570.
* Nicotinamide D-ribonucleotide => Nicotinamide-beta-riboside. Nicotinamide D-ribonucleotide + H2O <=> Nicotinamide-beta-riboside + Orthophosphate (R02323, EC 3.1.3.5). Catalysed by 5'-nucleotidase: A8713_01750; 5'-nucleotidase: A8713_11395.
* Nicotinamide-beta-riboside <=> Nicotinamide. Nicotinamide-beta-riboside + Orthophosphate <=> Nicotinamide + alpha-D-Ribose 1-phosphate (R02294, EC 2.4.2.1). Catalysed by purine-nucleoside phosphorylase: A8713_19735.

[Compounds on the reference map, across all species]
NAD+; NADP+; Pyruvate; Succinate; L-Aspartate; Glycerone phosphate; Fumarate; Nicotinamide; Propanoate; Succinate semialdehyde; Nicotinate; 4-Aminobutanoate; Nicotinamide D-ribonucleotide; Nicotine; Deamino-NAD+; 2,3-Dimethylmaleate; 6-Hydroxynicotinate; (S)-6-Hydroxynicotine; 2,5-Dihydroxypyridine; Nicotinate D-ribonucleotide; 6-Hydroxypseudooxynicotine; Maleic acid; Maleamate; Methylitaconate; 1-Methylnicotinamide; 2-Methyleneglutarate; (R)-6-Hydroxynicotine; 2,6-Dihydroxypyridine; Nicotinamide-beta-riboside; 2,3,6-Trihydroxypyridine; (2R,3S)-2,3-Dimethylmalate; Quinolinate; 6-Oxo-1,4,5,6-tetrahydronicotinate; Nicotinurate; Iminoaspartate; Nicotinate D-ribonucleoside; N1-Methyl-2-pyridone-5-carboxamide; N1-Methyl-4-pyridone-5-carboxamide; 1-Methylpyrrolinium; 2,6-Dihydroxynicotinate; 2,6-Dihydroxypseudooxynicotine; 4-Methylaminobutyrate; 2,6-Dihydroxy-N-methylmyosmine; Blue pigment; 2-Formylglutarate; (R)-Nicotine; (S)-2-(Hydroxymethyl)glutarate; N-Formylmaleamic acid; 4-Oxo-1-(3-pyridyl)-1-butanone; 3-Succinoylpyridine; 6-Hydroxy-3-succinoylpyridine; Pseudooxynicotine; 3,3'-Bipyridine-2,2',5,5',6,6'-hexol; 5-(N-Methyl-4,5-dihydro-1H-pyrrol-2-yl)pyridin-2-ol; N-Methylmyosmine

This pathway is Nicotinate and nicotinamide metabolism - Streptomyces sp. SAT1.
KEGG pathway strt00760
Class: Metabolism > Metabolism of cofactors and vitamins

[Modules complete in this genome]
* NAD biosynthesis, aspartate => quinolinate => NAD (M00115)

[Related pathways]
* Citrate cycle (TCA cycle); Alanine, aspartate and glutamate metabolism; Tryptophan metabolism; Pyruvate metabolism; C5-Branched dibasic acid metabolism
